A KEGG organism pathway
Organism: Obesumbacterium proteus (Prokaryotes > Bacteria > Enterobacteria > Obesumbacterium) (part 1 of 2)
Derived from the reference map by orthology, which does not show that the pathway is active here.

Reaction sequence 1
(1) beta-D-Glucose 6-phosphate <=> D-Glucono-1,5-lactone 6-phosphate. beta-D-Glucose 6-phosphate + NADP+ <=> D-Glucono-1,5-lactone 6-phosphate + NADPH + H+ (R02736, EC 1.1.1.363, 1.1.1.49). Catalysed by glucose-6-phosphate 1-dehydrogenase: DSM2777_09865. Alternatively: beta-D-Glucose 6-phosphate + NAD+ <=> D-Glucono-1,5-lactone 6-phosphate + NADH + H+ (R10907, EC 1.1.1.363). Catalysed by glucose-6-phosphate 1-dehydrogenase: DSM2777_09865.
(2) D-Glucono-1,5-lactone 6-phosphate <=> 6-Phospho-D-gluconate. D-Glucono-1,5-lactone 6-phosphate + H2O <=> 6-Phospho-D-gluconate (R02035, EC 3.1.1.31). Catalysed by 6-phosphogluconolactonase: DSM2777_09870.
(3) 6-Phospho-D-gluconate <=> D-Ribulose 5-phosphate. 6-Phospho-D-gluconate + NADP+ <=> D-Ribulose 5-phosphate + CO2 + NADPH + H+ (R01528, EC 1.1.1.44). Catalysed by 6-phosphogluconate dehydrogenase: DSM2777_10200. Alternatively: 6-Phospho-D-gluconate + NAD+ <=> D-Ribulose 5-phosphate + CO2 + NADH + H+ (R10221, EC 1.1.1.343). Catalysed by 6-phosphogluconate dehydrogenase: DSM2777_10200.
(4) D-Ribulose 5-phosphate <=> D-Xylulose 5-phosphate (R01529, EC 5.1.3.1). Catalysed by ribulose-phosphate 3-epimerase: DSM2777_04885, DSM2777_18590.
(5) From the product of step 3: D-Ribulose 5-phosphate <=> D-Ribose 5-phosphate. D-Ribose 5-phosphate <=> D-Ribulose 5-phosphate (R01056, EC 5.3.1.6). Catalysed by ribose 5-phosphate isomerase A: DSM2777_21840; ribose 5-phosphate isomerase B: DSM2777_18595.
(6) D-Ribose 5-phosphate + D-Xylulose 5-phosphate <=> Sedoheptulose 7-phosphate + D-Glyceraldehyde 3-phosphate. Sedoheptulose 7-phosphate + D-Glyceraldehyde 3-phosphate <=> D-Ribose 5-phosphate + D-Xylulose 5-phosphate (R01641, EC 2.2.1.1). Catalysed by transketolase: DSM2777_18145, DSM2777_18150, DSM2777_21880.
(7) Sedoheptulose 7-phosphate + D-Glyceraldehyde 3-phosphate <=> D-Erythrose 4-phosphate + D-Fructose 6-phosphate (R08575, EC 2.2.1.2). Catalysed by transaldolase: DSM2777_06835.
(8) D-Erythrose 4-phosphate + D-Xylulose 5-phosphate <=> D-Fructose 6-phosphate + D-Glyceraldehyde 3-phosphate. D-Fructose 6-phosphate + D-Glyceraldehyde 3-phosphate <=> D-Erythrose 4-phosphate + D-Xylulose 5-phosphate (R01067, EC 2.2.1.1). Catalysed by transketolase: DSM2777_18145, DSM2777_18150, DSM2777_21880.
(9) D-Fructose 6-phosphate <=> alpha-D-Glucose 6-phosphate. alpha-D-Glucose 6-phosphate <=> D-Fructose 6-phosphate (R13199, EC 5.3.1.9). Catalysed by glucose-6-phosphate isomerase: pgi (DSM2777_01530).
(10) alpha-D-Glucose 6-phosphate <=> beta-D-Glucose 6-phosphate (R02739, EC 5.1.3.15, 5.3.1.9). Catalysed by glucose-6-phosphate 1-epimerase: DSM2777_10075; glucose-6-phosphate isomerase: pgi.

Reaction sequence 2
(1) Phenylacetic acid <=> Phenylacetyl-CoA. ATP + Phenylacetic acid + CoA <=> AMP + Diphosphate + Phenylacetyl-CoA (R02539, EC 6.2.1.30). Catalysed by phenylacetate-CoA ligase: DSM2777_20485.
(2) Phenylacetyl-CoA <=> 2-(1,2-Epoxy-1,2-dihydrophenyl)acetyl-CoA. Phenylacetyl-CoA + Oxygen + NADPH + H+ <=> 2-(1,2-Epoxy-1,2-dihydrophenyl)acetyl-CoA + H2O + NADP+ (R09838, EC 1.14.13.149). Catalysed by ring-1,2-phenylacetyl-CoA epoxidase subunit PaaA: paaA (DSM2777_20435); ring-1,2-phenylacetyl-CoA epoxidase subunit PaaB: paaB (DSM2777_20440); ring-1,2-phenylacetyl-CoA epoxidase subunit PaaC: DSM2777_20445; ring-1,2-phenylacetyl-CoA epoxidase subunit PaaD: DSM2777_20450; ring-1,2-phenylacetyl-CoA epoxidase subunit PaaE: DSM2777_20455.
(3) 2-(1,2-Epoxy-1,2-dihydrophenyl)acetyl-CoA <=> 2-Oxepin-2(3H)-ylideneacetyl-CoA (R09837, EC 5.3.3.18). Catalysed by 2-(1,2-epoxy-1,2-dihydrophenyl)acetyl-CoA isomerase: DSM2777_20465.
(4) 2-Oxepin-2(3H)-ylideneacetyl-CoA <=> 3-Oxo-5,6-dehydrosuberyl-CoA semialdehyde. 2-Oxepin-2(3H)-ylideneacetyl-CoA + H2O <=> 3-Oxo-5,6-dehydrosuberyl-CoA semialdehyde (R09836, EC 3.3.2.12). Catalysed by oxepin-CoA hydrolase / 3-oxo-5,6-dehydrosuberyl-CoA semialdehyde dehydrogenase: DSM2777_20430.
(5) 3-Oxo-5,6-dehydrosuberyl-CoA semialdehyde <=> 3-Oxo-5,6-dehydrosuberyl-CoA. 3-Oxo-5,6-dehydrosuberyl-CoA semialdehyde + NADP+ + H2O <=> 3-Oxo-5,6-dehydrosuberyl-CoA + NADPH + H+ (R09820, EC 1.2.1.91). Catalysed by oxepin-CoA hydrolase / 3-oxo-5,6-dehydrosuberyl-CoA semialdehyde dehydrogenase: DSM2777_20430.
(6) 3-Oxo-5,6-dehydrosuberyl-CoA <=> 5-Carboxy-2-pentenoyl-CoA. 3-Oxo-5,6-dehydrosuberyl-CoA + CoA <=> 5-Carboxy-2-pentenoyl-CoA + Acetyl-CoA (R09839, EC 2.3.1.223). Catalysed by 3-oxo-5,6-didehydrosuberyl-CoA/3-oxoadipyl-CoA thiolase: DSM2777_20480; 2-(1,2-epoxy-1,2-dihydrophenyl)acetyl-CoA isomerase: DSM2777_20465.
(7) 5-Carboxy-2-pentenoyl-CoA <=> (3S)-3-Hydroxyadipyl-CoA. 5-Carboxy-2-pentenoyl-CoA + H2O <=> (3S)-3-Hydroxyadipyl-CoA (R06942, EC 4.2.1.17). Catalysed by enoyl-CoA hydratase: DSM2777_20460; 3-hydroxyacyl-CoA dehydrogenase / enoyl-CoA hydratase / 3-hydroxybutyryl-CoA epimerase: fadJ (DSM2777_18400); 3-hydroxyacyl-CoA dehydrogenase / enoyl-CoA hydratase / 3-hydroxybutyryl-CoA epimerase / enoyl-CoA isomerase: fadB (DSM2777_01870).
(8) (3S)-3-Hydroxyadipyl-CoA <=> 3-Oxoadipyl-CoA. (3S)-3-Hydroxyadipyl-CoA + NAD+ <=> 3-Oxoadipyl-CoA + NADH + H+ (R06941, EC 1.1.1.157, 1.1.1.35). Catalysed by 3-hydroxybutyryl-CoA dehydrogenase: DSM2777_20470; 3-hydroxyacyl-CoA dehydrogenase / enoyl-CoA hydratase / 3-hydroxybutyryl-CoA epimerase: fadJ; 3-hydroxyacyl-CoA dehydrogenase / enoyl-CoA hydratase / 3-hydroxybutyryl-CoA epimerase / enoyl-CoA isomerase: fadB.
(9) 3-Oxoadipyl-CoA <=> Succinyl-CoA. Succinyl-CoA + Acetyl-CoA <=> CoA + 3-Oxoadipyl-CoA (R00829, EC 2.3.1.16, 2.3.1.174). Catalysed by acetyl-CoA acyltransferase: fadA (DSM2777_01875), DSM2777_18405; 3-oxo-5,6-didehydrosuberyl-CoA/3-oxoadipyl-CoA thiolase: DSM2777_20480.

Reaction sequence 3
(1) L-Lysine <=> Cadaverine. L-Lysine <=> Cadaverine + CO2 (R00462, EC 4.1.1.18). Catalysed by lysine decarboxylase: DSM2777_07875, DSM2777_23350.
(2) Cadaverine <=> 5-Aminopentanal. Cadaverine + 2-Oxoglutarate <=> 5-Aminopentanal + L-Glutamate (R12214, EC 2.6.1.82). Catalysed by putrescine aminotransferase: DSM2777_12250.
(3) 5-Aminopentanal <=> 5-Aminopentanoate. 5-Aminopentanal + NAD+ + H2O <=> 5-Aminopentanoate + NADH + H+ (R12215, EC 1.2.1.19). Catalysed by aminobutyraldehyde dehydrogenase: DSM2777_21165.
(4) 5-Aminopentanoate <=> 5-Oxopentanoate. 5-Aminopentanoate + 2-Oxoglutarate <=> 5-Oxopentanoate + L-Glutamate (R02274, EC 2.6.1.48). Catalysed by 4-aminobutyrate aminotransferase / (S)-3-amino-2-methylpropionate transaminase / 5-aminovalerate transaminase: DSM2777_06855, DSM2777_12840.
(5) 5-Oxopentanoate <=> Glutarate. 5-Oxopentanoate + NAD+ + H2O <=> Glutarate + NADH + H+ (R02401, EC 1.2.1.20). Catalysed by succinate-semialdehyde dehydrogenase / glutarate-semialdehyde dehydrogenase: gabD (DSM2777_06340), gabD (DSM2777_06850), gabD (DSM2777_08290), DSM2777_20300.
(6) Glutarate + 2-Oxoglutarate <=> (S)-2-Hydroxyglutarate + Succinate. Glutarate + 2-Oxoglutarate + Oxygen <=> (S)-2-Hydroxyglutarate + Succinate + CO2 (R12216, EC 1.14.11.64). Catalysed by glutarate dioxygenase: DSM2777_06840.
(7) (S)-2-Hydroxyglutarate <=> 2-Oxoglutarate. (S)-2-Hydroxyglutarate + Quinone <=> 2-Oxoglutarate + Hydroquinone (R12217, EC 1.1.5.13). Catalysed by (S)-2-hydroxyglutarate dehydrogenase: DSM2777_06845.

Reaction sequence 4
(1) 3,4-Dihydroxyphenylacetate <=> 2-Hydroxy-5-carboxymethylmuconate semialdehyde. 3,4-Dihydroxyphenylacetate + Oxygen <=> 2-Hydroxy-5-carboxymethylmuconate semialdehyde (R03303, EC 1.13.11.15). Catalysed by 3,4-dihydroxyphenylacetate 2,3-dioxygenase: DSM2777_08300.
(2) 2-Hydroxy-5-carboxymethylmuconate semialdehyde <=> 5-Carboxymethyl-2-hydroxymuconate. 2-Hydroxy-5-carboxymethylmuconate semialdehyde + NAD+ + H2O <=> 5-Carboxymethyl-2-hydroxymuconate + NADH + H+ (R04418, EC 1.2.1.60). Catalysed by 5-carboxymethyl-2-hydroxymuconic-semialdehyde dehydrogenase: DSM2777_08305.
(3) 5-Carboxymethyl-2-hydroxymuconate <=> 5-Carboxy-2-oxohept-3-enedioate (R04379, EC 5.3.3.10). Catalysed by 5-carboxymethyl-2-hydroxymuconate isomerase: DSM2777_08295.
(4) 5-Carboxy-2-oxohept-3-enedioate <=> 2-Hydroxyhepta-2,4-dienedioate. 5-Carboxy-2-oxohept-3-enedioate <=> 2-Hydroxyhepta-2,4-dienedioate + CO2 (R04380, EC 4.1.1.68). Catalysed by 5-oxopent-3-ene-1,2,5-tricarboxylate decarboxylase / 2-hydroxyhepta-2,4-diene-1,7-dioate isomerase: DSM2777_08310, DSM2777_08315.
(5) 2-Hydroxyhepta-2,4-dienedioate <=> 2-Oxohept-3-enedioate. 2-Oxohept-3-enedioate <=> 2-Hydroxyhepta-2,4-dienedioate (R04134, EC 5.3.3.-). Catalysed by 5-oxopent-3-ene-1,2,5-tricarboxylate decarboxylase / 2-hydroxyhepta-2,4-diene-1,7-dioate isomerase: DSM2777_08310, DSM2777_08315.

Reaction sequence 5
(1) Ascorbate <=> L-Ascorbate 6-phosphate. Protein N(pi)-phospho-L-histidine + Ascorbate <=> Protein histidine + L-Ascorbate 6-phosphate (R07671, EC 2.7.1.194). Catalysed by ascorbate PTS system EIIA or EIIAB component: DSM2777_04730, DSM2777_13495, DSM2777_18165; ascorbate PTS system EIIB component: DSM2777_04735, DSM2777_18160; ascorbate PTS system EIIC component: DSM2777_04740, DSM2777_20920.
(2) L-Ascorbate 6-phosphate <=> 3-Dehydro-L-gulonate 6-phosphate. L-Ascorbate 6-phosphate + H2O <=> 3-Dehydro-L-gulonate 6-phosphate (R07677, EC 3.1.1.-). Catalysed by L-ascorbate 6-phosphate lactonase: DSM2777_04745.
(3) 3-Dehydro-L-gulonate 6-phosphate <=> L-Xylulose 5-phosphate. 3-Dehydro-L-gulonate 6-phosphate + H+ <=> L-Xylulose 5-phosphate + CO2 (R07125, EC 4.1.1.85). Catalysed by 3-dehydro-L-gulonate-6-phosphate decarboxylase: ulaD (DSM2777_04725), sgbH (DSM2777_06230).
(4) L-Xylulose 5-phosphate <=> L-Ribulose 5-phosphate. L-Ribulose 5-phosphate <=> L-Xylulose 5-phosphate (R03244, EC 5.1.3.22). Catalysed by L-ribulose-5-phosphate 3-epimerase: DSM2777_04720, DSM2777_06235.
(5) L-Ribulose 5-phosphate <=> D-Xylulose 5-phosphate (R05850, EC 5.1.3.4). Catalysed by L-ribulose-5-phosphate 4-epimerase: araD (DSM2777_04715), araD (DSM2777_06240), araD (DSM2777_14805).

Reaction sequence 6
(1) D-Galacturonate <=> D-Tagaturonate (R01983, EC 5.3.1.12). Catalysed by glucuronate isomerase: DSM2777_22045.
(2) D-Tagaturonate <=> D-Altronate. D-Altronate + NAD+ <=> D-Tagaturonate + NADH + H+ (R02555, EC 1.1.1.58). Catalysed by tagaturonate reductase: DSM2777_22050.
(3) D-Altronate <=> 2-Dehydro-3-deoxy-D-gluconate. D-Altronate <=> 2-Dehydro-3-deoxy-D-gluconate + H2O (R01540, EC 4.2.1.7). Catalysed by altronate hydrolase: DSM2777_22055.
(4) 2-Dehydro-3-deoxy-D-gluconate <=> 2-Dehydro-3-deoxy-6-phospho-D-gluconate. ATP + 2-Dehydro-3-deoxy-D-gluconate <=> ADP + 2-Dehydro-3-deoxy-6-phospho-D-gluconate (R01541, EC 2.7.1.45). Catalysed by 2-dehydro-3-deoxygluconokinase: DSM2777_03610, DSM2777_04255.
(5) 2-Dehydro-3-deoxy-6-phospho-D-gluconate <=> Pyruvate + D-Glyceraldehyde 3-phosphate. 2-Dehydro-3-deoxy-6-phospho-D-gluconate <=> D-Glyceraldehyde 3-phosphate + Pyruvate (R05605, EC 4.1.2.14). Catalysed by 2-dehydro-3-deoxyphosphogluconate aldolase / (4S)-4-hydroxy-2-oxoglutarate aldolase: DSM2777_09880; 2-dehydro-3-deoxy-phosphogluconate aldolase: DSM2777_13000.

Reaction sequence 7
(1) Sulfate <=> Adenylyl sulfate. ATP + Sulfate <=> Diphosphate + Adenylyl sulfate (R00529, EC 2.7.7.4). Catalysed by sulfate adenylyltransferase subunit 1: cysN (DSM2777_07585); sulfate adenylyltransferase subunit 2: DSM2777_07580.
(2) Adenylyl sulfate <=> 3'-Phosphoadenylyl sulfate. ATP + Adenylyl sulfate <=> ADP + 3'-Phosphoadenylyl sulfate (R00509, EC 2.7.1.25). Catalysed by adenylylsulfate kinase: DSM2777_07590.
(3) 3'-Phosphoadenylyl sulfate <=> Sulfite. Thioredoxin + 3'-Phosphoadenylyl sulfate <=> Thioredoxin disulfide + Sulfite + Adenosine 3',5'-bisphosphate (R02021, EC 1.8.4.8). Catalysed by phosphoadenosine phosphosulfate reductase: DSM2777_19420.
(4) Sulfite <=> Hydrogen sulfide. Hydrogen sulfide + 3 NADP+ + 3 H2O <=> Sulfite + 3 NADPH + 3 H+ (R00858, EC 1.8.1.2). Catalysed by sulfite reductase (NADPH) flavoprotein alpha-component: cysJ (DSM2777_19430); sulfite reductase (NADPH) hemoprotein beta-component: DSM2777_19425.

Reaction sequence 8
(1) Nitrate => Nitrite. Nitrite + Acceptor + H2O <=> Nitrate + Reduced acceptor (R00798, EC 1.7.99.-). Catalysed by nitrate reductase / nitrite oxidoreductase, alpha subunit: narZ (DSM2777_19340); nitrate reductase / nitrite oxidoreductase, beta subunit: narH (DSM2777_19335); nitrate reductase gamma subunit: narI (DSM2777_19325); nitrate reductase (cytochrome): DSM2777_18930; nitrate reductase (cytochrome), electron transfer subunit: napB (DSM2777_18915). Alternatively: Nitrate + Hydroquinone <=> Nitrite + Quinone + H2O (R09497, EC 1.7.5.1). Catalysed by nitrate reductase / nitrite oxidoreductase, alpha subunit: narZ; nitrate reductase / nitrite oxidoreductase, beta subunit: narH; nitrate reductase gamma subunit: narI. Alternatively: 2 Ferrocytochrome + Nitrate <=> 2 Ferricytochrome + Nitrite + H2O (R03071, EC 1.9.6.1). Catalysed by nitrate reductase (cytochrome): DSM2777_18930.
(2) Nitrite <=> Ammonia. Ammonia + 3 NAD+ + 2 H2O <=> Nitrite + 3 NADH + 3 H+ (R00787, EC 1.7.1.15). Catalysed by nitrite reductase (NADH) large subunit: DSM2777_04925; nitrite reductase (NADH) small subunit: nirD (DSM2777_04920).

Reaction sequence 9
(1) Phosphoenolpyruvate + CO2 <=> Oxaloacetate. Orthophosphate + Oxaloacetate <=> H2O + Phosphoenolpyruvate + CO2 (R00345, EC 4.1.1.31). Catalysed by phosphoenolpyruvate carboxylase: DSM2777_03415.
(2) Oxaloacetate <=> (S)-Malate. (S)-Malate + NAD+ <=> Oxaloacetate + NADH + H+ (R00342, EC 1.1.1.37). Catalysed by malate dehydrogenase: DSM2777_22950.

Reaction sequence 10 (genes listed for only part of it)
(1) CO2 + D-Ribulose 1,5-bisphosphate <=> 3-Phospho-D-glycerate. Reaction R00024. No gene is listed for this step.
(2) 3-Phospho-D-glycerate <=> 3-Phospho-D-glyceroyl phosphate. ATP + 3-Phospho-D-glycerate <=> ADP + 3-Phospho-D-glyceroyl phosphate (R01512, EC 2.7.2.3). Catalysed by phosphoglycerate kinase: DSM2777_21870.
(3) 3-Phospho-D-glyceroyl phosphate <=> D-Glyceraldehyde 3-phosphate. D-Glyceraldehyde 3-phosphate + Orthophosphate + NAD+ <=> 3-Phospho-D-glyceroyl phosphate + NADH + H+ (R01061, EC 1.2.1.12). Catalysed by glyceraldehyde 3-phosphate dehydrogenase (phosphorylating): DSM2777_10080.
(4) D-Glyceraldehyde 3-phosphate <=> Glycerone phosphate (R01015, EC 5.3.1.1). Catalysed by triosephosphate isomerase (TIM): DSM2777_03320.
(5) D-Glyceraldehyde 3-phosphate + Glycerone phosphate <=> D-Fructose 1,6-bisphosphate. D-Fructose 1,6-bisphosphate <=> Glycerone phosphate + D-Glyceraldehyde 3-phosphate (R01068, EC 4.1.2.13). Catalysed by fructose-bisphosphate aldolase, class II: DSM2777_21865; fructose-bisphosphate aldolase, class I: DSM2777_19315.
(6) D-Fructose 1,6-bisphosphate <=> D-Fructose 6-phosphate. D-Fructose 1,6-bisphosphate + H2O <=> D-Fructose 6-phosphate + Orthophosphate (R00762, EC 3.1.3.11). Catalysed by fructose-1,6-bisphosphatase II: DSM2777_03350; fructose-1,6-bisphosphatase I: DSM2777_22975.
(7) D-Fructose 6-phosphate + D-Glyceraldehyde 3-phosphate <=> D-Erythrose 4-phosphate + D-Xylulose 5-phosphate. Reaction R01067 (DSM2777_18145, DSM2777_18150, DSM2777_21880), as in step 8 of reaction sequence 1.
(8) D-Erythrose 4-phosphate + Glycerone phosphate <=> Sedoheptulose 1,7-bisphosphate. Sedoheptulose 1,7-bisphosphate <=> Glycerone phosphate + D-Erythrose 4-phosphate (R01829, EC 4.1.2.13). Catalysed by fructose-bisphosphate aldolase, class II: DSM2777_21865; fructose-bisphosphate aldolase, class I: DSM2777_19315.
(9) From the product of step 7: D-Erythrose 4-phosphate + D-Fructose 6-phosphate <=> Sedoheptulose 7-phosphate + D-Glyceraldehyde 3-phosphate. Reaction R08575 (DSM2777_06835), as in step 7 of reaction sequence 1.
(10) From the product of step 8: Sedoheptulose 1,7-bisphosphate <=> Sedoheptulose 7-phosphate. Reaction R01845. No gene is listed for this step.
(11) Sedoheptulose 7-phosphate + D-Glyceraldehyde 3-phosphate <=> D-Ribose 5-phosphate + D-Xylulose 5-phosphate. Reaction R01641 (DSM2777_18145, DSM2777_18150, DSM2777_21880), as in step 6 of reaction sequence 1.
(12) D-Ribose 5-phosphate <=> D-Ribulose 5-phosphate. Reaction R01056 (DSM2777_21840, DSM2777_18595), as in step 5 of reaction sequence 1.
(13) From the product of step 11: D-Xylulose 5-phosphate <=> D-Ribulose 5-phosphate. Reaction R01529 (DSM2777_04885, DSM2777_18590), as in step 4 of reaction sequence 1.
(14) D-Ribulose 5-phosphate <=> D-Ribulose 1,5-bisphosphate. ATP + D-Ribulose 5-phosphate <=> ADP + D-Ribulose 1,5-bisphosphate (R01523, EC 2.7.1.19). Catalysed by phosphoribulokinase: DSM2777_05005.

Reaction sequence 11 (genes listed for only part of it)
(1) Acetyl-CoA <=> Pyruvate. 2 Reduced ferredoxin + Acetyl-CoA + CO2 + 2 H+ <=> 2 Oxidized ferredoxin + Pyruvate + CoA (R01196, EC 1.2.7.1). Catalysed by pyruvate-ferredoxin/flavodoxin oxidoreductase: DSM2777_16615. Alternatively: Pyruvate + CoA + Oxidized flavodoxin <=> Acetyl-CoA + CO2 + Reduced flavodoxin (R10866, EC 1.2.8.1). Catalysed by pyruvate-ferredoxin/flavodoxin oxidoreductase: DSM2777_16615.
(2) Pyruvate <=> Phosphoenolpyruvate. ATP + Pyruvate + H2O <=> AMP + Phosphoenolpyruvate + Orthophosphate (R00199, EC 2.7.9.2). Catalysed by pyruvate, water dikinase: DSM2777_16695.
(3) Phosphoenolpyruvate <=> Oxaloacetate. Reaction R00345 (DSM2777_03415), as in step 1 of reaction sequence 9.
(4) Oxaloacetate <=> (S)-Malate. Reaction R00342 (DSM2777_22950), as in step 2 of reaction sequence 9.
(5) (S)-Malate <=> Fumarate. (S)-Malate <=> Fumarate + H2O (R01082, EC 4.2.1.2). Catalysed by fumarate hydratase, class I: DSM2777_13955, DSM2777_14660; fumarate hydratase, class II: fumC (DSM2777_16300).
(6) Fumarate <=> Succinate. Quinone + Succinate <=> Hydroquinone + Fumarate (R02164, EC 1.3.5.1). Catalysed by succinate dehydrogenase flavoprotein subunit: sdhA (DSM2777_12130); succinate dehydrogenase iron-sulfur subunit: sdhB (DSM2777_12135); succinate dehydrogenase cytochrome b subunit: DSM2777_12120; succinate dehydrogenase membrane anchor subunit: sdhD (DSM2777_12125); succinate dehydrogenase flavoprotein subunit: DSM2777_23215; succinate dehydrogenase iron-sulfur subunit: DSM2777_23220; succinate dehydrogenase subunit C: DSM2777_23225; succinate dehydrogenase subunit D: DSM2777_23230.
(7) Succinate <=> Succinyl-CoA. ATP + Succinate + CoA <=> ADP + Orthophosphate + Succinyl-CoA (R00405, EC 6.2.1.5). Catalysed by succinyl-CoA synthetase alpha subunit: DSM2777_12155; succinyl-CoA synthetase beta subunit: sucC (DSM2777_12150).
(8) Succinyl-CoA <=> 2-Oxoglutarate. Reaction R01197. No gene is listed for this step.
(9) 2-Oxoglutarate <=> Isocitrate. Isocitrate + NADP+ <=> 2-Oxoglutarate + CO2 + NADPH + H+ (R00267, EC 1.1.1.42). Catalysed by isocitrate dehydrogenase: DSM2777_15185.
(10) Isocitrate <=> cis-Aconitate. Isocitrate <=> cis-Aconitate + H2O (R01900, EC 4.2.1.3). Catalysed by aconitate hydratase 2 / 2-methylisocitrate dehydratase: DSM2777_07375; aconitate hydratase A / 2-methylisocitrate dehydratase: DSM2777_15490.
(11) cis-Aconitate <=> Citrate. Citrate <=> cis-Aconitate + H2O (R01325, EC 4.2.1.3). Catalysed by aconitate hydratase 2 / 2-methylisocitrate dehydratase: DSM2777_07375; aconitate hydratase A / 2-methylisocitrate dehydratase: DSM2777_15490.
(12) Citrate <=> (3S)-Citryl-CoA. Reaction R01322. No gene is listed for this step.
(13) (3S)-Citryl-CoA <=> Oxaloacetate + Acetyl-CoA. Reaction R00354. No gene is listed for this step.

Reaction sequence 12 (genes listed for only part of it)
(1) Oxaloacetate + Acetyl-CoA <=> Citrate. Citrate + CoA <=> Acetyl-CoA + H2O + Oxaloacetate (R00351, EC 2.3.3.1). Catalysed by citrate synthase: gltA (DSM2777_12115).
(2) Citrate <=> cis-Aconitate. Reaction R01325 (DSM2777_07375, DSM2777_15490), as in step 11 of reaction sequence 11.
(3) cis-Aconitate <=> Isocitrate. Reaction R01900 (DSM2777_07375, DSM2777_15490), as in step 10 of reaction sequence 11.
(4) Isocitrate <=> Oxalosuccinate. Isocitrate + NADP+ <=> Oxalosuccinate + NADPH + H+ (R01899, EC 1.1.1.42). Catalysed by isocitrate dehydrogenase: DSM2777_15185.
(5) Oxalosuccinate <=> 2-Oxoglutarate. Oxalosuccinate <=> 2-Oxoglutarate + CO2 (R00268, EC 1.1.1.42). Catalysed by isocitrate dehydrogenase: DSM2777_15185.
(6) 2-Oxoglutarate <=> L-Glutamate. L-Glutamate + NADP+ + H2O <=> 2-Oxoglutarate + Ammonia + NADPH + H+ (R00248, EC 1.4.1.13, 1.4.1.4). Catalysed by glutamate dehydrogenase (NADP+): DSM2777_04335; glutamate synthase (NADPH) small chain: DSM2777_06585.
(7) L-Glutamate <=> L-threo-3-Methylaspartate. L-threo-3-Methylaspartate <=> L-Glutamate (R00262, EC 5.4.99.1). Catalysed by methylaspartate mutase sigma subunit: DSM2777_13875; methylaspartate mutase epsilon subunit: DSM2777_13865.
(8) L-threo-3-Methylaspartate <=> Mesaconate. L-threo-3-Methylaspartate <=> Mesaconate + Ammonia (R03696, EC 4.3.1.2). Catalysed by methylaspartate ammonia-lyase: DSM2777_13860.
(9) Mesaconate <=> 2-Methylfumaryl-CoA. Reaction R10904. No gene is listed for this step.
(10) 2-Methylfumaryl-CoA <=> L-erythro-3-Methylmalyl-CoA. Reaction R05076. No gene is listed for this step.
(11) L-erythro-3-Methylmalyl-CoA <=> Glyoxylate. Reaction R00934. No gene is listed for this step.
(12) Glyoxylate + Acetyl-CoA <=> L-Malyl-CoA. Reaction R00473. No gene is listed for this step.
(13) L-Malyl-CoA <=> (S)-Malate. Reaction R10612. No gene is listed for this step.
(14) (S)-Malate <=> Oxaloacetate. Reaction R00342 (DSM2777_22950), as in step 2 of reaction sequence 9.

Reaction sequence 13 (genes listed for only part of it)
(1) L-Lysine <=> 5-Aminopentanamide. Reaction R00449. No gene is listed for this step.
(2) 5-Aminopentanamide <=> 5-Aminopentanoate. Reaction R02273. No gene is listed for this step.
(3) 5-Aminopentanoate <=> 5-Oxopentanoate. Reaction R02274 (DSM2777_06855, DSM2777_12840), as in step 4 of reaction sequence 3.
(4) 5-Oxopentanoate <=> Glutarate. Reaction R02401 (gabD, DSM2777_20300), as in step 5 of reaction sequence 3.
(5) Glutarate + 2-Oxoglutarate <=> (S)-2-Hydroxyglutarate + Succinate. Reaction R12216 (DSM2777_06840), as in step 6 of reaction sequence 3.
(6) (S)-2-Hydroxyglutarate <=> 2-Oxoglutarate. Reaction R12217 (DSM2777_06845), as in step 7 of reaction sequence 3.
(7) From the product of step 4: Glutarate <=> Glutaryl-CoA. Reaction R13035. No gene is listed for this step.
(8) Glutaryl-CoA <=> Crotonoyl-CoA. Reaction R02488. No gene is listed for this step.
(9) Crotonoyl-CoA <=> (S)-3-Hydroxybutanoyl-CoA. (S)-3-Hydroxybutanoyl-CoA <=> Crotonoyl-CoA + H2O (R03026, EC 4.2.1.17). Catalysed by enoyl-CoA hydratase: DSM2777_20460; 3-hydroxyacyl-CoA dehydrogenase / enoyl-CoA hydratase / 3-hydroxybutyryl-CoA epimerase: fadJ; 3-hydroxyacyl-CoA dehydrogenase / enoyl-CoA hydratase / 3-hydroxybutyryl-CoA epimerase / enoyl-CoA isomerase: fadB.
(10) (S)-3-Hydroxybutanoyl-CoA <=> Acetoacetyl-CoA. (S)-3-Hydroxybutanoyl-CoA + NAD+ <=> Acetoacetyl-CoA + NADH + H+ (R01975, EC 1.1.1.35). Catalysed by 3-hydroxyacyl-CoA dehydrogenase / enoyl-CoA hydratase / 3-hydroxybutyryl-CoA epimerase: fadJ; 3-hydroxyacyl-CoA dehydrogenase / enoyl-CoA hydratase / 3-hydroxybutyryl-CoA epimerase / enoyl-CoA isomerase: fadB.
(11) Acetoacetyl-CoA <=> Acetyl-CoA. 2 Acetyl-CoA <=> CoA + Acetoacetyl-CoA (R00238, EC 2.3.1.16). Catalysed by acetyl-CoA acyltransferase: fadA, DSM2777_18405.

Reaction sequence 14 (genes listed for only part of it)
(1) Oxaloacetate + Propanoyl-CoA <=> 2-Methylcitrate. Reaction R00931. No gene is listed for this step.
(2) 2-Methylcitrate <=> 2-Methyl-trans-aconitate. Reaction R11263. No gene is listed for this step.
(3) 2-Methyl-trans-aconitate <=> (Z)-But-2-ene-1,2,3-tricarboxylate. Reaction R11264. No gene is listed for this step.
(4) (Z)-But-2-ene-1,2,3-tricarboxylate <=> (2S,3R)-3-Hydroxybutane-1,2,3-tricarboxylate. (2S,3R)-3-Hydroxybutane-1,2,3-tricarboxylate <=> (Z)-But-2-ene-1,2,3-tricarboxylate + H2O (R04425, EC 4.2.1.99). Catalysed by aconitate hydratase 2 / 2-methylisocitrate dehydratase: DSM2777_07375; aconitate hydratase A / 2-methylisocitrate dehydratase: DSM2777_15490.
(5) (2S,3R)-3-Hydroxybutane-1,2,3-tricarboxylate <=> Succinate. (2S,3R)-3-Hydroxybutane-1,2,3-tricarboxylate <=> Pyruvate + Succinate (R00409, EC 4.1.3.30). Catalysed by isocitrate/methylisocitrate lyase: DSM2777_05395.
(6) Succinate <=> Fumarate. Reaction R02164 (sdhA, sdhB, DSM2777_12120, sdhD, DSM2777_23215, DSM2777_23220, DSM2777_23225, DSM2777_23230), as in step 6 of reaction sequence 11.
(7) Fumarate <=> (S)-Malate. Reaction R01082 (DSM2777_13955, DSM2777_14660, fumC), as in step 5 of reaction sequence 11.
(8) (S)-Malate <=> Oxaloacetate. Reaction R00342 (DSM2777_22950), as in step 2 of reaction sequence 9. Alternatively: (S)-Malate + Quinone <=> Oxaloacetate + Hydroquinone (R00361, EC 1.1.5.4). Catalysed by malate dehydrogenase (quinone): DSM2777_09295.

Further reactions
Acetyl-CoA <=> Malonyl-CoA. ATP + Acetyl-CoA + HCO3- <=> ADP + Orthophosphate + Malonyl-CoA (R00742, EC 6.4.1.2). Catalysed by acetyl-CoA carboxylase, biotin carboxylase subunit: DSM2777_05655; acetyl-CoA carboxylase carboxyl transferase subunit alpha: DSM2777_07855; acetyl-CoA carboxylase carboxyl transferase subunit beta: DSM2777_18255; acetyl-CoA carboxylase biotin carboxyl carrier protein: DSM2777_05660.
3-Hydroxypropionyl-CoA <=> Propenoyl-CoA. 3-Hydroxypropionyl-CoA <=> Propenoyl-CoA + H2O (R03045, EC 4.2.1.17). Catalysed by enoyl-CoA hydratase: DSM2777_20460; 3-hydroxyacyl-CoA dehydrogenase / enoyl-CoA hydratase / 3-hydroxybutyryl-CoA epimerase: fadJ; 3-hydroxyacyl-CoA dehydrogenase / enoyl-CoA hydratase / 3-hydroxybutyryl-CoA epimerase / enoyl-CoA isomerase: fadB.
Propenoyl-CoA <=> Propanoyl-CoA. Propanoyl-CoA + NADP+ <=> Propenoyl-CoA + NADPH + H+ (R00919, EC 1.3.1.-). Catalysed by acrylyl-CoA reductase (NADPH): DSM2777_05680.
2-Hydroxymuconate <=> gamma-Oxalocrotonate (R03966, EC 5.3.2.6). Catalysed by 4-oxalocrotonate tautomerase: DSM2777_04260.
Acetaldehyde <=> Acetyl-CoA. Acetaldehyde + CoA + NAD+ <=> Acetyl-CoA + NADH + H+ (R00228, EC 1.2.1.10). Catalysed by aldehyde dehydrogenase: DSM2777_09455; acetaldehyde dehydrogenase / alcohol dehydrogenase: DSM2777_17350.
2-Hydroxy-5-methyl-cis,cis-muconate <=> 2-Oxo-5-methyl-cis-muconate (R05389, EC 5.3.2.6). Catalysed by 4-oxalocrotonate tautomerase: DSM2777_04260.
L-Lysine <=> D-Lysine (R00460, EC 5.1.1.10). Catalysed by amino-acid racemase: DSM2777_12650.
(R)-2-Hydroxyglutarate <=> 2-Oxoglutarate (R13036, EC 1.1.-.-). Catalysed by (R)-2-hydroxyglutarate dehydrogenase: DSM2777_16680.
Glycine <=> L-Serine. 5,10-Methylenetetrahydrofolate + Glycine + H2O <=> Tetrahydrofolate + L-Serine (R00945, EC 2.1.2.1). Catalysed by glycine hydroxymethyltransferase: DSM2777_21125.
Hydroxypyruvate <=> D-Glycerate. D-Glycerate + NAD+ <=> Hydroxypyruvate + NADH + H+ (R01388, EC 1.1.1.81). Catalysed by glyoxylate/hydroxypyruvate/2-ketogluconate reductase: DSM2777_03600, DSM2777_03630; glyoxylate/hydroxypyruvate reductase: ghrA (DSM2777_09700).
D-Glycerate <=> 2-Phospho-D-glycerate. D-Glycerate + ATP <=> 2-Phospho-D-glycerate + ADP (R08572, EC 2.7.1.165). Catalysed by glycerate 2-kinase: DSM2777_04490.
2-Phospho-D-glycerate <=> Phosphoenolpyruvate. 2-Phospho-D-glycerate <=> Phosphoenolpyruvate + H2O (R00658, EC 4.2.1.11). Catalysed by enolase 1/2/3: eno (DSM2777_20415).
Acetate <=> Acetyl-CoA. ATP + Acetate + CoA <=> AMP + Diphosphate + Acetyl-CoA (R00235, EC 6.2.1.1). Catalysed by acetyl-CoA synthetase: DSM2777_01620.
CO2 <=> Formate. CO2 + Hydrogen <=> Formate (R12754, EC 1.17.98.5). Catalysed by formate dehydrogenase (hydrogenase) / hydrogen-dependent carbon dioxide reductase: DSM2777_21610, DSM2777_21615, DSM2777_21625.
Formate + Tetrahydrofolate <=> 10-Formyltetrahydrofolate. Tetrahydrofolate + Formate + ATP <=> ADP + Orthophosphate + 10-Formyltetrahydrofolate (R00943, EC 6.3.4.3). Catalysed by formate--tetrahydrofolate ligase: DSM2777_16215.
10-Formyltetrahydrofolate <=> 5,10-Methenyltetrahydrofolate. 5,10-Methenyltetrahydrofolate + H2O <=> 10-Formyltetrahydrofolate + H+ (R01655, EC 3.5.4.9). Catalysed by methylenetetrahydrofolate dehydrogenase (NADP+) / methenyltetrahydrofolate cyclohydrolase: DSM2777_20295.
5,10-Methenyltetrahydrofolate <=> 5,10-Methylenetetrahydrofolate. 5,10-Methylenetetrahydrofolate + NADP+ <=> 5,10-Methenyltetrahydrofolate + NADPH (R01220, EC 1.5.1.5). Catalysed by methylenetetrahydrofolate dehydrogenase (NADP+) / methenyltetrahydrofolate cyclohydrolase: DSM2777_20295.
5,10-Methylenetetrahydrofolate <=> 5-Methyltetrahydrofolate. 5-Methyltetrahydrofolate + NAD+ <=> 5,10-Methylenetetrahydrofolate + NADH + H+ (R07168, EC 1.5.1.54). Catalysed by methylenetetrahydrofolate reductase (NADH): metF (DSM2777_03950).
(2R)-3-Sulfolactate <=> 3-Sulfopyruvate. (2R)-3-Sulfolactate + NAD+ <=> 3-Sulfopyruvate + NADH + H+ (R07136, EC 1.1.1.37). Catalysed by malate dehydrogenase: DSM2777_22950.
D-Galactonate <=> 2-Dehydro-3-deoxy-D-galactonate. D-Galactonate <=> 2-Dehydro-3-deoxy-D-galactonate + H2O (R03033, EC 4.2.1.6). Catalysed by galactonate dehydratase: DSM2777_02725.
L-Aspartate <=> 4-Phospho-L-aspartate. ATP + L-Aspartate <=> ADP + 4-Phospho-L-aspartate (R00480, EC 2.7.2.4). Catalysed by aspartate kinase: DSM2777_01540; bifunctional aspartokinase / homoserine dehydrogenase 1: thrA (DSM2777_06810); bifunctional aspartokinase / homoserine dehydrogenase 2: metL (DSM2777_03965).
4-Phospho-L-aspartate <=> L-Aspartate 4-semialdehyde. L-Aspartate 4-semialdehyde + Orthophosphate + NADP+ <=> 4-Phospho-L-aspartate + NADPH + H+ (R02291, EC 1.2.1.11). Catalysed by aspartate-semialdehyde dehydrogenase: DSM2777_04440.
D-Fructose 6-phosphate <=> D-Fructose 1,6-bisphosphate. ATP + D-Fructose 6-phosphate <=> ADP + D-Fructose 1,6-bisphosphate (R00756, EC 2.7.1.11). Catalysed by 6-phosphofructokinase 1: DSM2777_03310; 6-phosphofructokinase 2: DSM2777_15915.
6-Phospho-D-gluconate <=> 2-Dehydro-3-deoxy-6-phospho-D-gluconate. 6-Phospho-D-gluconate <=> 2-Dehydro-3-deoxy-6-phospho-D-gluconate + H2O (R02036, EC 4.2.1.12). Catalysed by phosphogluconate dehydratase: DSM2777_09875.
Oxaloacetate <=> Phosphoenolpyruvate. ATP + Oxaloacetate <=> ADP + Phosphoenolpyruvate + CO2 (R00341, EC 4.1.1.49). Catalysed by phosphoenolpyruvate carboxykinase (ATP): DSM2777_04805.
(S)-Malate <=> Pyruvate + CO2. (S)-Malate + NADP+ <=> Pyruvate + CO2 + NADPH + H+ (R00216, EC 1.1.1.40). Catalysed by malate dehydrogenase (oxaloacetate-decarboxylating)(NADP+): DSM2777_19080.
Acetaldehyde <=> Acetate. Acetaldehyde + NAD+ + H2O <=> Acetate + NADH + H+ (R00710, EC 1.2.1.3). Catalysed by aldehyde dehydrogenase (NAD+): DSM2777_00145.
Acetaldehyde <=> Acetate. Acetaldehyde + NADP+ + H2O <=> Acetate + NADPH + H+ (R00711, EC 1.2.1.-). Catalysed by aldehyde dehydrogenase: DSM2777_05770.
Ethylene glycol <=> Glycolaldehyde. Ethylene glycol + NAD+ <=> Glycolaldehyde + NADH + H+ (R01781, EC 1.1.1.77). Catalysed by lactaldehyde reductase: DSM2777_00195.

This pathway is Microbial metabolism in diverse environments - Obesumbacterium proteus.
KEGG pathway opo01120
Class: Pathway map
